One subsystem of Lactobacillus sp. UMNPBX5 (Tjmoutinho/Lactobacillus), a genome-scale metabolic model of Lactobacillus sp. UMNPBX5: 3 reactions and 7 genes.
The model file names no subsystems; reactions are grouped by the subsystem or pathway that their identifiers have in BiGG, VMH, KEGG or MetaCyc, so a group may be only a fragment of its pathway.

- NAD + 4-Hydroxy-5-phenyltetrahydro-1,3-oxazin-2-one <=> NADH + H+ + 5-Phenyl-1,3-oxazinane-2,4-dione in the cytosol. 4-hydroxy-5-phenyltetrahydro-1,3-oxazin-2-one:NAD+ oxidoreductase (EC 1.1.1.1), encoded by 2042042_._3_._peg_._1844 or 2042042_._3_._peg_._188 or 2042042_._3_._peg_._1934 or 2042042_._3_._peg_._1935 or 2042042_._3_._peg_._359 or 2042042_._3_._peg_._434 or 2042042_._3_._peg_._463.
- NADH + H+ + Aldophosphamide <=> NAD + Alcophosphamide in the cytosol. alcophosphamide:NAD+ oxidoreductase (EC 1.1.1.1), encoded by 2042042_._3_._peg_._1844 or 2042042_._3_._peg_._188 or 2042042_._3_._peg_._1934 or 2042042_._3_._peg_._1935 or 2042042_._3_._peg_._359 or 2042042_._3_._peg_._434 or 2042042_._3_._peg_._463.
- NAD + 2-Phenyl-1,3-propanediol monocarbamate <=> NADH + H+ + 3-Carbamoyl-2-phenylpropionaldehyde in the cytosol. 2-phenyl-1,3-propanediol monocarbamate:NAD+ oxidoreductase (EC 1.1.1.1), encoded by 2042042_._3_._peg_._1844 or 2042042_._3_._peg_._188 or 2042042_._3_._peg_._1934 or 2042042_._3_._peg_._1935 or 2042042_._3_._peg_._359 or 2042042_._3_._peg_._434 or 2042042_._3_._peg_._463.

Subsystem: Drug metabolism - cytochrome P450